AGORA2 Klebsiella pneumoniae 540 1460: Exchange/demand reaction
Organism: Klebsiella pneumoniae 540 1460
253 reactions and 115 genes.
Reactions are grouped by the subsystem they have in other AGORA2 strains.

reaction | equation | compartment | EC | gene rule | PMID
DM_atp_c_: Demand for ATP, Cytosolic | ATP + Water -> ADP + proton + hydrogenphosphate | cytoplasm | - | - | -
dreplication: DNA replication | -> DNA replication | cytoplasm | - | unknown gene and (J053_RS14425 or WP_002917631.1) and J053_RS11735 and J053_RS24820 and unknown gene and J053_RS08385 and unknown gene and (J053_RS20905 or WP_004173845.1) and J053_RS03150 and (WP_020314935.1 or J053_RS05950 or WP_004152644.1 or J053_RS21730 or J053_RS05040) and J053_RS20920 and J053_RS14630 and (J053_RS26495 or WP_002901763.1) and J053_RS08765 and unknown gene and J053_RS14595 and unknown gene and (WP_020314742.1 or J053_RS19830) and J053_RS20915 and J053_RS04580 and J053_RS21325 and unknown genes | -
pbiosynthesis: Protein biosynthesis | -> Protein biosynthesis | cytoplasm | - | J053_RS08575 and (WP_002919147.1 or J053_RS19420) and J053_RS19330 and J053_RS08570 and J053_RS21670 and J053_RS19275 and unknown gene and J053_RS19285 and J053_RS19340 and J053_RS17745 and J053_RS19345 and (J053_RS01455 or J053_RS03420) and (J053_RS29010 or J053_RS03065) and J053_RS19315 and J053_RS10345 and (J053_RS03970 or J053_RS10815) and J053_RS21655 and J053_RS25235 and J053_RS19265 and J053_RS19300 and J053_RS00955 and J053_RS08310 and J053_RS21665 and J053_RS19390 and J053_RS17245 and J053_RS25195 and J053_RS19280 and J053_RS19370 and J053_RS14430 and J053_RS23165 and J053_RS17855 and unknown gene and J053_RS17250 and J053_RS19335 and J053_RS19290 and J053_RS17565 and J053_RS19310 and J053_RS18975 and J053_RS19320 and unknown gene and J053_RS14945 and J053_RS19305 and J053_RS06910 and J053_RS08755 and J053_RS12505 and J053_RS19270 and J053_RS21650 and J053_RS19325 and J053_RS17570 and J053_RS07185 and J053_RS17255 and J053_RS00820 and J053_RS20925 and J053_RS19375 and J053_RS08405 and J053_RS03315 and J053_RS19350 and unknown gene and J053_RS18415 and J053_RS17070 and (J053_RS03060 or J053_RS0127930) and J053_RS19355 and J053_RS19260 and J053_RS06915 and J053_RS19380 and J053_RS08585 and J053_RS00835 and J053_RS19295 and J053_RS23155 and J053_RS04535 and J053_RS19360 and J053_RS04110 and J053_RS17740 and J053_RS04115 and J053_RS21660 and J053_RS07190 and J053_RS13470 | -
rtranscription: RNA transcription | -> RNA transcription | cytoplasm | - | unknown genes and J053_RS18790 and (J053_RS17835 or WP_002918252.1) and J053_RS00825 and unknown gene and (J053_RS28915 or WP_004151535.1) and J053_RS17235 and (WP_004174339.1 or J053_RS14420) and J053_RS14505 and J053_RS15180 and J053_RS17240 and J053_RS19385 | -
Boundary reactions, cytoplasm, leaves the system: 2-(Hydroxymethyl)phenol; 4-Hydroxy-benzyl alcohol; 5-deoxyribose; 5-Methylthio-D-ribose; S-Adenosyl-4-methylthio-2-oxobutanoate; Hydroquinone; Sodium; Biotin; 5-Deoxyadenosine; KDO(2)-lipid IV(A) with laurate; [ThiS protein].
Boundary reactions, cytoplasm, both ways: 4,5-dihydroxy-2,3-pentanedione; Produced biomass; 5,6-Dimethylbenzimidazole; Sulfur; Thiocarboxy-[ThiS protein].
Boundary reactions, extracellular, both ways: (S)-propane-1,2-diol; Propane-1,3-diol; 1,5-Diaminopentane; 2-Demethylmenaquinone 8; 2-Hydroxyphenylacetate; (3,4-dihydroxyphenyl)acetate; L-dopa; 3-Hydroxyphenylacetate; 4-Aminobutanoate; (4-hydroxyphenyl)acetaldehyde; 5-Aminosalicylic Acid (Mesalamine); 5-Fluorouracil; 7-Aminoclonazepam; chenodeoxycholate; L-cysteate(1-); L-arabinitol; Acetate; N-Acetyl-5-Aminosalicylic Acid; Acetaldehyde; N-acetyl-D-glucosamine; N-Acetylisoniazid; (R)-Acetoin; Adenosine; Adenosylcobalamin; 2-Oxoglutarate; D-alanine; L-alanine; L-alanyl-L-aspartate; L-alanyl-L-glutamine; L-alanyl-L-glutamate; L-alanylglycine; L-alanyl-L-histidine; L-alanyl-L-leucine; L-alanyl-L-threonine; Allantoin; 7-Amino Nitrozepam; L-arabinose; Arabinotriose; Arbutin; L-arginine; arsenite; arsenate; L-aspartate; (R)-3-hydroxybutyrate; R R 2 3 Butanediol; butanesulfonate; benzoate; Benzamide; calcium(2+); Cob(I)alamin; Cob(II)alamin; Cadmium; cellobiose; L-cysteinylglycine; Chloramphenicol; Choline; Cholate; Citrate; Chloride; Carbon dioxide; Co2+; cytosine; Cu2+; Cytidine; Clonazepam; 2-deoxyadenosine; deoxycholic acid; Deoxycytidine; Gemcitabine; 2,2-Difluorodeoxyuridine; glycochenodeoxycholate; Deoxyguanosine; 2,3-dihydroxicinnamic acid; 3-(2,3-Dihydroxyphenyl)propanoate; Diacetyl; Deoxyinosine; Dimethyl sulfide; Dimethyl sulfoxide; Dopamine; 2-deoxy-D-ribose; Deoxyuridine; Ethanolamine; ethanesulfonate; Ethanol; formaldehyde; 5-Fluorocytosine; Fe2+; Fe3+; Ferrichrome; Formate; D-Fructose; L-Fucose 1-phosphate; L-fucose; Fumarate; D-Glucose 6-phosphate; D-Galactose; D-Galactarate; D-Galactonate; galactitol; D-Galacturonate; D-Glucosamine; glycocholate; D-glucose; D-gluconate; D-glucarate(2-); D-glucuronate; L-glutamine; L-glutamate; Glycine; Glycyl-L-asparagine; Glycyl-L-aspartate; glycine betaine; Glycerol; Glycerol 3-phosphate; Gly-Cys; Glycyl-L-glutamine; Glycyl-L-glutamate; Glycylleucine; Glycyl-L-methionine; Glycylphenylalanine; Glycylproline; Glycyl-L-tyrosine; Guanosine; proton; Hydrogen; Water; Hexadecanoate (n-C16:0); hexanesulfonate; Hg2+; L-histidine; Hypoxanthine; L-isoleucine; myo-inositol; Inosine; Isethionic acid; Isoniazid; potassium; Kestose (2 fru, 1 glc inulin-type fructo-oligosaccharide); Kestopentaose (4 fru, 1 glc inulin-type fructo-oligosaccharide); Kestotetraose (3 fru, 1 glc inulin-type fructo-oligosaccharide); D-lactate; L-lactate; Lactulose; Lactose; L-leucine; L-lysine; L-malate; Maltose; Maltohexaose; maltotriose.
Boundary reactions, extracellular, both ways: D-Mannose; D-Mannose 6-phosphate; mannotriose (beta-1,4); Melibiose; methanol; D-Methionine; L-methionine; L-methionyl-L-alanine; L-methionine-R-sulfoxide; L-Methionine Sulfoxide; magnesium; methylammonium; Mn2+; D-Mannitol; 3-(n-Morpholino)Propanesulfonic Acid; Menaquinone 8; methanesulfonate; Sodium; Nicotinate; Nicotinamide; Nitrosochloramphenicol; Ammonium; nickel; NMN; Nitrite; Nitrate; Nitrazepam, Benzalin, Neozepam; O2; octadecanoate (n-C18:0); Ornithine; oxalate(2-); Lead; p-Cresol; L-phenylalanine; Protoheme; hydrogenphosphate; Pimelate; (R)-Pantothenate; Diphosphate; Phenylpropanoate; L-proline; Putrescine; R406; R788 (Fostamatinib); Raffinose; D-ribose; Riboflavin; L-Rhamnose; Salicin; D-glucitol; D-serine; L-serine; Siroheme; sulfate; Spermidine; L-Sorbose; Stachyose; Succinate; Sucrose; sulfoacetate; Taurine; taurocholate; taurochenodeoxycholate; Taurodeoxycholic acid; Thiamin; L-threonine; Thymidine; trimethylamine; Trimethylamine N-oxide; Trehalose; L-tryptophan; thiosulfate(2-); tetradecanoate (n-C14:0); Tyramine; L-tyrosine; uracil; Urea; Uridine; L-valine; Xanthine; aldehydo-D-xylose; Xylooligosaccharide, xylotetraose; Zinc.

Genes: J053_RS14425, WP_002917631.1, J053_RS11735, J053_RS24820, J053_RS08385, J053_RS20905, WP_004173845.1, J053_RS03150, WP_020314935.1, J053_RS05950, WP_004152644.1, J053_RS21730, J053_RS05040, J053_RS20920, J053_RS14630, J053_RS26495, WP_002901763.1, J053_RS08765, J053_RS14595, WP_020314742.1, J053_RS19830, J053_RS20915, J053_RS04580, J053_RS21325, J053_RS08575, WP_002919147.1, J053_RS19420, J053_RS19330, J053_RS08570, J053_RS21670, J053_RS19275, J053_RS19285, J053_RS19340, J053_RS17745, J053_RS19345, J053_RS01455, J053_RS03420, J053_RS29010, J053_RS03065, J053_RS19315, J053_RS10345, J053_RS03970, J053_RS10815, J053_RS21655, J053_RS25235, J053_RS19265, J053_RS19300, J053_RS00955, J053_RS08310, J053_RS21665, J053_RS19390, J053_RS17245, J053_RS25195, J053_RS19280, J053_RS19370, J053_RS14430, J053_RS23165, J053_RS17855, J053_RS17250, J053_RS19335, J053_RS19290, J053_RS17565, J053_RS19310, J053_RS18975, J053_RS19320, J053_RS14945, J053_RS19305, J053_RS06910, J053_RS08755, J053_RS12505, J053_RS19270, J053_RS21650, J053_RS19325, J053_RS17570, J053_RS07185, J053_RS17255, J053_RS00820, J053_RS20925, J053_RS19375, J053_RS08405, J053_RS03315, J053_RS19350, J053_RS18415, J053_RS17070, J053_RS03060, J053_RS0127930, J053_RS19355, J053_RS19260, J053_RS06915, J053_RS19380, J053_RS08585, J053_RS00835, J053_RS19295, J053_RS23155, J053_RS04535, J053_RS19360, J053_RS04110, J053_RS17740, J053_RS04115, J053_RS21660, J053_RS07190, J053_RS13470, J053_RS18790, J053_RS17835, WP_002918252.1, J053_RS00825, J053_RS28915, WP_004151535.1, J053_RS17235, WP_004174339.1, J053_RS14420, J053_RS14505, J053_RS15180, J053_RS17240, J053_RS19385